One subsystem of iCN718 strain model 1455315.5, a genome-scale metabolic model of Acinetobacter baumannii strain 1455315.5: 13 reactions and 13 genes.

1. Arabinose-5-phosphate isomerase, EC 5.3.1.13
   D-Ribulose 5-phosphate <=> D-Arabinose 5-phosphate  (cytosol)
   Genes: ABAYE2492

2. 3-deoxy -D-manno-octulosonic -acid 8-phosphate synthase, EC 2.5.1.55
   D-Arabinose 5-phosphate + H2O + Phosphoenolpyruvate => 3-Deoxy-D-manno-octulosonate 8-phosphate + Phosphate  (cytosol)
   Genes: ABAYE1668

3. 3-deoxy-manno-octulosonate-8-phosphatase, EC 3.1.3.45
   H2O + 3-Deoxy-D-manno-octulosonate 8-phosphate => 3-Deoxy-D-manno-2-octulosonate + Phosphate  (cytosol)
   Genes: ABAYE2491

4. 3-deoxy-manno-octulosonate cytidylyltransferase, EC 2.7.7.38
   CTP C9H12N3O14P3 + 3-Deoxy-D-manno-2-octulosonate => CMP-3-deoxy-D-manno-octulosonate + Diphosphate  (cytosol)
   Genes: ABAYE2076

5. 3-deoxy-D-manno-octulosonic acid transferase, EC 2.4.99.12
   CMP-3-deoxy-D-manno-octulosonate + 2,3,2'3'-Tetrakis(beta-hydroxymyristoyl)-D-glucosaminyl-1,6-beta-D-glucosamine 1,4'-bisphosphate => CMP C9H12N3O8P + H+ + KDO-lipid IV(A)  (cytosol)
   Genes: ABAYE0175

6. 3-deoxy-D-manno-octulosonic acid transferase, EC 2.4.99.13
   CMP-3-deoxy-D-manno-octulosonate + KDO-lipid IV(A) => CMP C9H12N3O8P + H+ + KDO(2)-lipid IV(A)  (cytosol)
   Genes: ABAYE0175

7. UNGSA1
   Tetradecanoyl-ACP + UDP-N-acetyl-D-glucosamine => Acyl carrier protein + UDP-3-O-(3-hydroxytetradecanoyl)-N-acetylglucosamine  (cytosol)
   Genes: ABAYE1587

8. UDP-3-O-acetylglucosamine deacetylase, EC 3.5.1.108
   H2O + UDP-3-O-(3-hydroxytetradecanoyl)-N-acetylglucosamine => Acetate + UDP-3-O-(3-hydroxytetradecanoyl)-D-glucosamine  (cytosol)
   Genes: ABAYE0154

9. UNGSA2
   Tetradecanoyl-ACP + UDP-3-O-(3-hydroxytetradecanoyl)-D-glucosamine => Acyl carrier protein + H+ + UDP-2,3-bis(3-hydroxytetradecanoyl)glucosamine  (cytosol)
   Genes: ABAYE1585

10. Lipid A disaccaride synthase, EC 2.4.1.182
   2,3-Bis(3-hydroxytetradecanoyl)-beta-D-glucosaminyl 1-phosphate + UDP-2,3-bis(3-hydroxytetradecanoyl)glucosamine => H+ + Lipid A Disaccharide + UDP C9H11N2O12P2  (cytosol)
   Genes: ABAYE1983

11. Tetraacyldisaccharide 4'kinase, EC 2.7.1.130
   ATP C10H12N5O13P3 + Lipid A Disaccharide => ADP C10H12N5O10P2 + H+ + 2,3,2'3'-Tetrakis(beta-hydroxymyristoyl)-D-glucosaminyl-1,6-beta-D-glucosamine 1,4'-bisphosphate  (cytosol)
   Genes: ABAYE2077

12. UDDH23
   H2O + UDP-2,3-bis(3-hydroxytetradecanoyl)glucosamine => H+ + 2,3-Bis(3-hydroxytetradecanoyl)-beta-D-glucosaminyl 1-phosphate + UMP C9H11N2O9P  (cytosol)
   Genes: ABAYE1453

13. LAULKD
   KDO2-(lauroyl)-lipid4 + Tetradecanoyl-ACP => Acyl carrier protein + KDO(2)-lipid IV(A)  (cytosol)
   Genes: ABAYE0885 or ABAYE3343

Genes: ABAYE0154, ABAYE1983, ABAYE2077, ABAYE0175, ABAYE2492, ABAYE1668, ABAYE2491, ABAYE2076, ABAYE1453, ABAYE1587, ABAYE1585, ABAYE0885, ABAYE3343

Subsystem: Lipopolysaccharide biosynthesis